1631871.0 (lanl/friendlyNets): mevalonate pathway III (archaea)
Organism: Weissella thailandensis
3 reactions.
The model file names no subsystems; reactions are grouped by the subsystem or pathway that their identifiers have in BiGG, VMH, KEGG or MetaCyc, so a group may be only a fragment of its pathway.

- ATP + Mevalonic acid -> (3R)-5-hydroxy-3-methyl-3-(phosphonatooxy)pentanoate + ADP + H+ in the cytosol. rxn43975_c0 (EC 2.7.1.185), no gene assigned.
- ATP + (3R)-5-hydroxy-3-methyl-3-(phosphonatooxy)pentanoate -> (3R)-3-methyl-3,5-bis(phosphonatooxy)pentanoate + ADP + H+ in the cytosol. (R)-mevalonate 3-phosphate 5-hosphotransferase (EC 2.7.1.186), no gene assigned.
- H+ + (3R)-3-methyl-3,5-bis(phosphonatooxy)pentanoate -> Isopentenyl phosphate + Phosphate + CO2 in the cytosol. rxn41263_c0 (EC 4.1.1.110), no gene assigned.